One subsystem of blankName (saracardoso/Metabolic_Models), a genome-scale metabolic model of Homo sapiens: 25 reactions and 19 genes.

1. MAR00010, EC 3.1.1.23
   1-acylglycerol-VLDL pool + H2O => glycerol + fatty acid-VLDL pool  (cytosol)
   Genes: MGLL or ABHD12 or ABHD6
   KEGG R01351 Closed in the default model.

2. MAR00011
   0.5 fatty acid-chylomicron pool + 0.5 fatty acid-VLDL pool => fatty acid-uptake pool  (extracellular) Closed in the default model.

3. MAR00012
   fatty acid-uptake pool => 0.0001 (10Z)-heptadecenoic acid + 0.0001 (11Z,14Z)-eicosadienoic acid + 0.0001 (11Z,14Z,17Z)-eicosatrienoic acid + 0.0001 (13Z)-eicosenoic acid + 0.0001 (13Z)-octadecenoic acid + 0.0001 (13Z,16Z)-docosadienoic acid + 0.0001 (4Z,7Z,10Z,13Z,16Z)-DPA + 0.0001 (6Z,9Z)-octadecadienoic acid + 0.0001 (6Z,9Z,12Z,15Z,18Z)-TPA + 0.0001 (6Z,9Z,12Z,15Z,18Z,21Z)-THA + 0.0001 (7Z)-octadecenoic acid + 0.0001 (7Z)-tetradecenoic acid + 0.0001 (9E)-tetradecenoic acid + 0.0001 (9Z,12Z,15Z,18Z)-TTA + 0.0001 (9Z,12Z,15Z,18Z,21Z)-TPA + 0.0001 10,13,16,19-docosatetraenoic acid + 0.0001 10,13,16-docosatriynoic acid + 0.0001 12,15,18,21-tetracosatetraenoic acid + 0.0001 13,16,19-docosatrienoic acid + 0.0001 7-palmitoleic acid + 0.0001 8,11-eicosadienoic acid + 0.0001 9-eicosenoic acid + 0.0001 9-heptadecylenic acid + 0.0001 adrenic acid + 0.0082 arachidonate + 0.0001 behenic acid + 0.0001 cerotic acid + 0.0001 cis-cetoleic acid + 0.0001 cis-erucic acid + 0.0001 cis-gondoic acid + 0.0001 cis-vaccenic acid + 0.0041 DHA + 0.002 dihomo-gamma-linolenate + 0.0001 DPA + 0.0001 eicosanoate + 0.0001 elaidate + 0.001 EPA + 0.0001 gamma-linolenate + 0.0001 henicosanoic acid + 0.0001 lauric acid + 0.0001 lignocerate + 0.1535 linoleate + 0.0092 linolenate + 0.0001 margaric acid + 0.0001 mead acid + 0.0338 myristic acid + 0.0001 nervonic acid + 0.0001 nonadecylic acid + 0.3837 oleate + 0.0001 omega-3-arachidonic acid + 0.3015 palmitate + 0.0522 palmitolate + 0.0001 pentadecylic acid + 0.0001 physeteric acid + 0.046 stearate + 0.0001 stearidonic acid + 0.0001 tricosanoic acid + 0.0001 tridecylic acid + 0.0001 ximenic acid  (extracellular) Closed in the default model.

4. MAR00013, EC 3.1.1.34
   HDL => 20 cholesterol + 160 cholesterol-ester pool + HDL remnant  (extracellular)
   Genes: LPL Closed in the default model.

5. MAR00014, EC 3.1.1.34
   LDL => 680 cholesterol + 1515 cholesterol-ester pool + LDL remnant  (extracellular)
   Genes: LPL Closed in the default model.

6. MAR00477
   2 bile-PC pool + PC-LD pool + PE-LD pool => phospholipids extracellular pool  (extracellular) Closed in the default model.

7. MAR01185
   4(R)-hydroxy-dodec-(6Z)-enoate + CoA => (2E)-dodecenoyl-CoA + H+ + O2  (mitochondria)

8. MAR01227
   4(S)-hydroxy-dodec-(6Z)-enoate + CoA => (2E)-dodecenoyl-CoA + H+ + O2  (mitochondria)

9. MAR05233
   HDL remnant => 2 apoA1 + 30 H+ + 90 PC-LD pool + 25 PE-LD pool + 30 PS-LD pool + 75 SM pool  (lysosome) Closed in the default model.

10. MAR05234
   2 apoA1 + 20 cholesterol + 160 cholesterol-ester pool + 30 H+ + 90 PC-LD pool + 25 PE-LD pool + 30 PS-LD pool + 75 SM pool => HDL  (endoplasmic reticulum)

11. MAR05238
   LDL remnant => 25 2-lysolecithin pool + apoB100 + 110 CDP-diacylglycerol-LD-PI pool + 220 H+ + 425 PC-LD pool + 30 PE-LD pool + 160 SM pool  (lysosome)

12. MAR05239
   25 2-lysolecithin pool + apoB100 + 110 CDP-diacylglycerol-LD-PI pool + 680 cholesterol + 1515 cholesterol-ester pool + 220 H+ + 425 PC-LD pool + 30 PE-LD pool + 160 SM pool => LDL  (endoplasmic reticulum) Closed in the default model.

13. MAR05243
   VLDL remnant => 165 2-lysolecithin pool + apoB100 + 7 apoE + 500 cholesterol + 1645 cholesterol-ester pool + H+ + 2165 PC-LD pool + 185 PE-LD pool + PI pool + 755 SM pool  (lysosome)

14. cholesterol-ester pool formation and breakdown
   cholesterol-ester pool => 0.0004 cholesterol-ester-10,13,16,19-docosa + 0.0004 cholesterol-ester-10,13,16-docosa + 0.0004 cholesterol-ester-10-hepta + 0.0004 cholesterol-ester-11,14,17-eico + 0.0004 cholesterol-ester-11,14-eicosa + 0.0004 cholesterol-ester-11-docose + 0.0004 cholesterol-ester-11-eico + 0.0004 cholesterol-ester-12,15,18,21-tetracosa + 0.0004 cholesterol-ester-13,16,19-doco + 0.0004 cholesterol-ester-13,16-docosa + 0.0004 cholesterol-ester-13-docose + 0.0004 cholesterol-ester-13-eicose + 0.0004 cholesterol-ester-13-octade + 0.0004 cholesterol-ester-15-tetra + 0.0278 cholesterol-ester-4,7,10,13,16,19-doco + 0.0038 cholesterol-ester-4,7,10,13,16-docosa + 0.0116 cholesterol-ester-5,8,11,14,17-eico + 0.0004 cholesterol-ester-5,8,11-eico + 0.0004 cholesterol-ester-5-tetra + 0.0004 cholesterol-ester-6,9,12,15,18,21-tetra + 0.0004 cholesterol-ester-6,9,12,15,18-tetraco + 0.0025 cholesterol-ester-6,9,12,15-octa + 0.0004 cholesterol-ester-6,9-octa + 0.0059 cholesterol-ester-7,10,13,16,19-docosa + 0.0014 cholesterol-ester-7,10,13,16-docosa + 0.0004 cholesterol-ester-7-hexa + 0.0004 cholesterol-ester-7-octade + 0.0004 cholesterol-ester-7-tetrade + 0.0115 cholesterol-ester-8,11,14,17-eico + 0.0004 cholesterol-ester-8,11-eico + 0.0004 cholesterol-ester-9,12,15,18,21-tetra + 0.0004 cholesterol-ester-9,12,15,18-tetraco + 0.0004 cholesterol-ester-9-eicose + 0.0004 cholesterol-ester-9-heptade + 0.0004 cholesterol-ester-9-octa + 0.0004 cholesterol-ester-9-tetrade + 0.1083 cholesterol-ester-arach + 0.025 cholesterol-ester-cis-vac + 0.0215 cholesterol-ester-dihomo-gamma + 0.0004 cholesterol-ester-docosa + 0.0004 cholesterol-ester-eico + 0.0029 cholesterol-ester-gamma-lin + 0.0004 cholesterol-ester-heneico + 0.0004 cholesterol-ester-hepta + 0.0004 cholesterol-ester-hexacosa + 0.0004 cholesterol-ester-hexecose + 0.0004 cholesterol-ester-laur + 0.1915 cholesterol-ester-lin + 0.0084 cholesterol-ester-linolen + 0.0133 cholesterol-ester-myrist + 0.0004 cholesterol-ester-nanode + 0.1545 cholesterol-ester-ol + 0.222 cholesterol-ester-palm + 0.0219 cholesterol-ester-palmn + 0.0004 cholesterol-ester-penta + 0.1498 cholesterol-ester-stea + 0.0004 cholesterol-ester-tetraco + 0.0004 cholesterol-ester-trico + 0.0004 cholesterol-ester-tridec  (lysosome) Closed in the default model.

15. MAR05244
   165 2-lysolecithin pool + apoB100 + 7 apoE + 500 cholesterol + 1645 cholesterol-ester pool + H+ + 2165 PC-LD pool + 185 PE-LD pool + PI pool + 755 SM pool + 10385 TAG-VLDL pool => VLDL  (endoplasmic reticulum) Closed in the default model.

16. MAR05247
   chylomicron remnant => 2-lysolecithin pool + apoB48 + apoE + 2 cholesterol + 3 cholesterol-ester pool + 2 H+ + PC-LD pool + PE-LD pool + PI pool + PS-LD pool + SM pool + 90 TAG-chylomicron pool  (lysosome)

17. MAR09022
   TAG-extraction => 0.5 TAG-chylomicron pool + 0.5 TAG-VLDL pool  (extracellular)

18. 1-acylglycerol-3-phosphate pool formation and breakdown
   1-acylglycerol-3P pool => 0.0004 1-acylglycerol-3P-10,13,16,19-doco + 0.0004 1-acylglycerol-3P-10,13,16-docosa + 0.0004 1-acylglycerol-3P-10-heptade + 0.0004 1-acylglycerol-3P-11,14,17-eico + 0.0004 1-acylglycerol-3P-11,14-eicosa + 0.0004 1-acylglycerol-3P-11-docose + 0.0004 1-acylglycerol-3P-11-eico + 0.0004 1-acylglycerol-3P-12,15,18,21-tetra + 0.0004 1-acylglycerol-3P-13,16,19-doco + 0.0004 1-acylglycerol-3P-13,16-docosa + 0.0004 1-acylglycerol-3P-13-docose + 0.0004 1-acylglycerol-3P-13-eicose + 0.0004 1-acylglycerol-3P-13-octade + 0.0004 1-acylglycerol-3P-15-tetra + 0.0278 1-acylglycerol-3P-4,7,10,13,16,19-doco + 0.0038 1-acylglycerol-3P-4,7,10,13,16-docosa + 0.0116 1-acylglycerol-3P-5,8,11,14,17-eico + 0.0004 1-acylglycerol-3P-5,8,11-eico + 0.0004 1-acylglycerol-3P-5-tetrade + 0.0004 1-acylglycerol-3P-6,9,12,15,18,21-tetra + 0.0004 1-acylglycerol-3P-6,9,12,15,18-tetraco + 0.0025 1-acylglycerol-3P-6,9,12,15-octa + 0.0004 1-acylglycerol-3P-6,9-octa + 0.0059 1-acylglycerol-3P-7,10,13,16,19-docosa + 0.0014 1-acylglycerol-3P-7,10,13,16-docosa + 0.0004 1-acylglycerol-3P-7-hexade + 0.0004 1-acylglycerol-3P-7-octade + 0.0004 1-acylglycerol-3P-7-tetrade + 0.0115 1-acylglycerol-3P-8,11,14,17-eico + 0.0004 1-acylglycerol-3P-8,11-eico + 0.0004 1-acylglycerol-3P-9,12,15,18,21-tetra + 0.0004 1-acylglycerol-3P-9,12,15,18-tetraco + 0.0004 1-acylglycerol-3P-9-eicose + 0.0004 1-acylglycerol-3P-9-heptade + 0.0004 1-acylglycerol-3P-9-octade + 0.0004 1-acylglycerol-3P-9-tetrade + 0.1083 1-acylglycerol-3P-arach + 0.025 1-acylglycerol-3P-cis-vac + 0.0215 1-acylglycerol-3P-dihomo-gamma + 0.0004 1-acylglycerol-3P-docosa + 0.0004 1-acylglycerol-3P-eico + 0.0029 1-acylglycerol-3P-gamma-lin + 0.0004 1-acylglycerol-3P-heneico + 0.0004 1-acylglycerol-3P-heptade + 0.0004 1-acylglycerol-3P-hexacosa + 0.0004 1-acylglycerol-3P-hexecose + 0.0004 1-acylglycerol-3P-laur + 0.1915 1-acylglycerol-3P-lin + 0.0084 1-acylglycerol-3P-linolen + 0.0133 1-acylglycerol-3P-myrist + 0.0004 1-acylglycerol-3P-nanode + 0.1545 1-acylglycerol-3P-ol + 0.222 1-acylglycerol-3P-palm + 0.0219 1-acylglycerol-3P-palmn + 0.0004 1-acylglycerol-3P-pentade + 0.1498 1-acylglycerol-3P-stea + 0.0004 1-acylglycerol-3P-tetraco + 0.0004 1-acylglycerol-3P-trico + 0.0004 1-acylglycerol-3P-tridec  (cytosol) Closed in the default model.

19. MAR00561
   0.0001 1-acylglycerol-3P-10,13,16,19-doco + 0.0001 1-acylglycerol-3P-10,13,16-docosa + 0.0001 1-acylglycerol-3P-10-heptade + 0.0001 1-acylglycerol-3P-11,14,17-eico + 0.0001 1-acylglycerol-3P-11,14-eicosa + 0.0001 1-acylglycerol-3P-11-docose + 0.0001 1-acylglycerol-3P-11-eico + 0.0001 1-acylglycerol-3P-12,15,18,21-tetra + 0.0001 1-acylglycerol-3P-13,16,19-doco + 0.0001 1-acylglycerol-3P-13,16-docosa + 0.0001 1-acylglycerol-3P-13-docose + 0.0001 1-acylglycerol-3P-13-eicose + 0.0001 1-acylglycerol-3P-13-octade + 0.0001 1-acylglycerol-3P-15-tetra + 0.0081 1-acylglycerol-3P-4,7,10,13,16,19-doco + 0.0016 1-acylglycerol-3P-4,7,10,13,16-docosa + 0.0003 1-acylglycerol-3P-5,8,11,14,17-eico + 0.0001 1-acylglycerol-3P-5,8,11-eico + 0.0001 1-acylglycerol-3P-5-tetrade + 0.0001 1-acylglycerol-3P-6,9,12,15,18,21-tetra + 0.0001 1-acylglycerol-3P-6,9,12,15,18-tetraco + 0.0025 1-acylglycerol-3P-6,9,12,15-octa + 0.0001 1-acylglycerol-3P-6,9-octa + 0.0018 1-acylglycerol-3P-7,10,13,16,19-docosa + 0.0032 1-acylglycerol-3P-7,10,13,16-docosa + 0.0229 1-acylglycerol-3P-7-hexade + 0.0001 1-acylglycerol-3P-7-octade + 0.0001 1-acylglycerol-3P-7-tetrade + 0.0001 1-acylglycerol-3P-8,11,14,17-eico + 0.0001 1-acylglycerol-3P-8,11-eico + 0.0001 1-acylglycerol-3P-9,12,15,18,21-tetra + 0.0001 1-acylglycerol-3P-9,12,15,18-tetraco + 0.0001 1-acylglycerol-3P-9-eicose + 0.0001 1-acylglycerol-3P-9-heptade + 0.0001 1-acylglycerol-3P-9-octade + 0.0001 1-acylglycerol-3P-9-tetrade + 0.0521 1-acylglycerol-3P-arach + 0.0217 1-acylglycerol-3P-cis-vac + 0.0023 1-acylglycerol-3P-dihomo-gamma + 0.0001 1-acylglycerol-3P-docosa + 0.0001 1-acylglycerol-3P-eico + 0.003 1-acylglycerol-3P-gamma-lin + 0.0001 1-acylglycerol-3P-heneico + 0.0001 1-acylglycerol-3P-heptade + 0.0001 1-acylglycerol-3P-hexacosa + 0.0001 1-acylglycerol-3P-hexecose + 0.0001 1-acylglycerol-3P-laur + 0.281 1-acylglycerol-3P-lin + 0.0119 1-acylglycerol-3P-linolen + 0.0024 1-acylglycerol-3P-myrist + 0.0001 1-acylglycerol-3P-nanode + 0.4226 1-acylglycerol-3P-ol + 0.12 1-acylglycerol-3P-palm + 0.0001 1-acylglycerol-3P-palmn + 0.0001 1-acylglycerol-3P-pentade + 0.0384 1-acylglycerol-3P-stea + 0.0001 1-acylglycerol-3P-tetraco + 0.0001 1-acylglycerol-3P-trico + 0.0001 1-acylglycerol-3P-tridec => 1-acylglycerol-3P-bile-PC pool  (cytosol)
   Evidence: PMID 3111757 Closed in the default model.

20. acyl-CoA pool formation and breakdown
   acyl-CoA pool => 0.0004 (10Z)-heptadecenoyl-CoA + 0.0004 (11Z)-docosenoyl-CoA + 0.0004 (11Z)-eicosenoyl-CoA + 0.0004 (11Z,14Z)-eicosadienoyl-CoA + 0.0004 (11Z,14Z,17Z)-eicosatrienoyl-CoA + 0.0004 (13Z)-docosenoyl-CoA + 0.0004 (13Z)-eicosenoyl-CoA + 0.0004 (13Z)-octadecenoyl-CoA + 0.0004 (13Z,16Z)-docosadienoyl-CoA + 0.0004 (15Z)-tetracosenoyl-CoA + 0.0038 (4Z,7Z,10Z,13Z,16Z)-docosapentaenoyl-CoA + 0.0278 (4Z,7Z,10Z,13Z,16Z,19Z)-docosahexaenoyl-CoA + 0.0004 (5Z,8Z,11Z)-eicosatrienoyl-CoA + 0.0116 (5Z,8Z,11Z,14Z,17Z)-eicosapentaenoyl-CoA + 0.0004 (6Z,9Z)-octadecadienoyl-CoA + 0.0025 (6Z,9Z,12Z,15Z)-octadecatetraenoyl-CoA + 0.0004 (6Z,9Z,12Z,15Z,18Z)-tetracosapentaenoyl-CoA + 0.0004 (6Z,9Z,12Z,15Z,18Z,21Z)-tetracosahexaenoyl-CoA + 0.0004 (7Z)-octadecenoyl-CoA + 0.0004 (7Z)-tetradecenoyl-CoA + 0.0014 (7Z,10Z,13Z,16Z)-docosatetraenoyl-CoA + 0.0059 (7Z,10Z,13Z,16Z,19Z)-docosapentaenoyl-CoA + 0.0004 (8Z,11Z)-eicosadienoyl-CoA + 0.0115 (8Z,11Z,14Z,17Z)-eicosatetraenoyl-CoA + 0.0004 (9E)-octadecenoyl-CoA + 0.0004 (9E)-tetradecenoyl-CoA + 0.0004 (9Z,12Z,15Z,18Z)-tetracosatetraenoyl-CoA + 0.0004 (9Z,12Z,15Z,18Z,21Z)-tetracosapentaenoyl-CoA + 0.0004 10,13,16,19-docosatetraenoyl-CoA + 0.0004 10,13,16-docosatrienoyl-CoA + 0.0004 12,15,18,21-tetracosatetraenoyl-CoA + 0.0004 13,16,19-docosatrienoyl-CoA + 0.0004 5-tetradecenoyl-CoA + 0.0004 7-hexadecenoyl-CoA + 0.0004 9-eicosenoyl-CoA + 0.0004 9-heptadecenoyl-CoA + 0.1083 arachidonyl-CoA + 0.025 cis-vaccenoyl-CoA + 0.0215 dihomo-gamma-linolenoyl-CoA + 0.0004 docosanoyl-CoA + 0.0004 eicosanoyl-CoA + 0.0029 gamma-linolenoyl-CoA + 0.0004 heneicosanoyl-CoA + 0.0004 heptadecanoyl-CoA + 0.0004 hexacosanoyl-CoA + 0.0004 hexacosenoyl-CoA + 0.0004 lauroyl-CoA + 0.0084 linolenoyl-CoA + 0.1915 linoleoyl-CoA + 0.0133 myristoyl-CoA + 0.0004 nonadecanoyl-CoA + 0.1545 oleoyl-CoA + 0.0219 palmitoleoyl-CoA + 0.222 palmitoyl-CoA + 0.0004 pentadecanoyl-CoA + 0.1498 stearoyl-CoA + 0.0004 tetracosanoyl-CoA + 0.0004 tricosanoyl-CoA + 0.0004 tridecanoyl-CoA  (cytosol) Closed in the default model.

21. MAR00553
   0.0001 (10Z)-heptadecenoyl-CoA + 0.0001 (11Z)-docosenoyl-CoA + 0.0001 (11Z)-eicosenoyl-CoA + 0.0001 (11Z,14Z)-eicosadienoyl-CoA + 0.0001 (11Z,14Z,17Z)-eicosatrienoyl-CoA + 0.0001 (13Z)-docosenoyl-CoA + 0.0001 (13Z)-eicosenoyl-CoA + 0.0001 (13Z)-octadecenoyl-CoA + 0.0001 (13Z,16Z)-docosadienoyl-CoA + 0.0001 (15Z)-tetracosenoyl-CoA + 0.0016 (4Z,7Z,10Z,13Z,16Z)-docosapentaenoyl-CoA + 0.0081 (4Z,7Z,10Z,13Z,16Z,19Z)-docosahexaenoyl-CoA + 0.0001 (5Z,8Z,11Z)-eicosatrienoyl-CoA + 0.0003 (5Z,8Z,11Z,14Z,17Z)-eicosapentaenoyl-CoA + 0.0001 (6Z,9Z)-octadecadienoyl-CoA + 0.0025 (6Z,9Z,12Z,15Z)-octadecatetraenoyl-CoA + 0.0001 (6Z,9Z,12Z,15Z,18Z)-tetracosapentaenoyl-CoA + 0.0001 (6Z,9Z,12Z,15Z,18Z,21Z)-tetracosahexaenoyl-CoA + 0.0001 (7Z)-octadecenoyl-CoA + 0.0001 (7Z)-tetradecenoyl-CoA + 0.0032 (7Z,10Z,13Z,16Z)-docosatetraenoyl-CoA + 0.0018 (7Z,10Z,13Z,16Z,19Z)-docosapentaenoyl-CoA + 0.0001 (8Z,11Z)-eicosadienoyl-CoA + 0.0001 (8Z,11Z,14Z,17Z)-eicosatetraenoyl-CoA + 0.0001 (9E)-octadecenoyl-CoA + 0.0001 (9E)-tetradecenoyl-CoA + 0.0001 (9Z,12Z,15Z,18Z)-tetracosatetraenoyl-CoA + 0.0001 (9Z,12Z,15Z,18Z,21Z)-tetracosapentaenoyl-CoA + 0.0001 10,13,16,19-docosatetraenoyl-CoA + 0.0001 10,13,16-docosatrienoyl-CoA + 0.0001 12,15,18,21-tetracosatetraenoyl-CoA + 0.0001 13,16,19-docosatrienoyl-CoA + 0.0001 5-tetradecenoyl-CoA + 0.0229 7-hexadecenoyl-CoA + 0.0001 9-eicosenoyl-CoA + 0.0001 9-heptadecenoyl-CoA + 0.0521 arachidonyl-CoA + 0.0217 cis-vaccenoyl-CoA + 0.0023 dihomo-gamma-linolenoyl-CoA + 0.0001 docosanoyl-CoA + 0.0001 eicosanoyl-CoA + 0.003 gamma-linolenoyl-CoA + 0.0001 heneicosanoyl-CoA + 0.0001 heptadecanoyl-CoA + 0.0001 hexacosanoyl-CoA + 0.0001 hexacosenoyl-CoA + 0.0001 lauroyl-CoA + 0.0119 linolenoyl-CoA + 0.281 linoleoyl-CoA + 0.0024 myristoyl-CoA + 0.0001 nonadecanoyl-CoA + 0.4226 oleoyl-CoA + 0.0001 palmitoleoyl-CoA + 0.12 palmitoyl-CoA + 0.0001 pentadecanoyl-CoA + 0.0384 stearoyl-CoA + 0.0001 tetracosanoyl-CoA + 0.0001 tricosanoyl-CoA + 0.0001 tridecanoyl-CoA => acyl-CoA-bile-PC pool  (cytosol)
   Evidence: PMID 3111757 Closed in the default model.

22. cholesterol-ester pool formation and breakdown
   cholesterol-ester pool => 0.0004 cholesterol-ester-10,13,16,19-docosa + 0.0004 cholesterol-ester-10,13,16-docosa + 0.0004 cholesterol-ester-10-hepta + 0.0004 cholesterol-ester-11,14,17-eico + 0.0004 cholesterol-ester-11,14-eicosa + 0.0004 cholesterol-ester-11-docose + 0.0004 cholesterol-ester-11-eico + 0.0004 cholesterol-ester-12,15,18,21-tetracosa + 0.0004 cholesterol-ester-13,16,19-doco + 0.0004 cholesterol-ester-13,16-docosa + 0.0004 cholesterol-ester-13-docose + 0.0004 cholesterol-ester-13-eicose + 0.0004 cholesterol-ester-13-octade + 0.0004 cholesterol-ester-15-tetra + 0.0278 cholesterol-ester-4,7,10,13,16,19-doco + 0.0038 cholesterol-ester-4,7,10,13,16-docosa + 0.0116 cholesterol-ester-5,8,11,14,17-eico + 0.0004 cholesterol-ester-5,8,11-eico + 0.0004 cholesterol-ester-5-tetra + 0.0004 cholesterol-ester-6,9,12,15,18,21-tetra + 0.0004 cholesterol-ester-6,9,12,15,18-tetraco + 0.0025 cholesterol-ester-6,9,12,15-octa + 0.0004 cholesterol-ester-6,9-octa + 0.0059 cholesterol-ester-7,10,13,16,19-docosa + 0.0014 cholesterol-ester-7,10,13,16-docosa + 0.0004 cholesterol-ester-7-hexa + 0.0004 cholesterol-ester-7-octade + 0.0004 cholesterol-ester-7-tetrade + 0.0115 cholesterol-ester-8,11,14,17-eico + 0.0004 cholesterol-ester-8,11-eico + 0.0004 cholesterol-ester-9,12,15,18,21-tetra + 0.0004 cholesterol-ester-9,12,15,18-tetraco + 0.0004 cholesterol-ester-9-eicose + 0.0004 cholesterol-ester-9-heptade + 0.0004 cholesterol-ester-9-octa + 0.0004 cholesterol-ester-9-tetrade + 0.1083 cholesterol-ester-arach + 0.025 cholesterol-ester-cis-vac + 0.0215 cholesterol-ester-dihomo-gamma + 0.0004 cholesterol-ester-docosa + 0.0004 cholesterol-ester-eico + 0.0029 cholesterol-ester-gamma-lin + 0.0004 cholesterol-ester-heneico + 0.0004 cholesterol-ester-hepta + 0.0004 cholesterol-ester-hexacosa + 0.0004 cholesterol-ester-hexecose + 0.0004 cholesterol-ester-laur + 0.1915 cholesterol-ester-lin + 0.0084 cholesterol-ester-linolen + 0.0133 cholesterol-ester-myrist + 0.0004 cholesterol-ester-nanode + 0.1545 cholesterol-ester-ol + 0.222 cholesterol-ester-palm + 0.0219 cholesterol-ester-palmn + 0.0004 cholesterol-ester-penta + 0.1498 cholesterol-ester-stea + 0.0004 cholesterol-ester-tetraco + 0.0004 cholesterol-ester-trico + 0.0004 cholesterol-ester-tridec  (endoplasmic reticulum) Closed in the default model.

23. MAR00031
   0.19 1,2-diacylglycerol-LD-TAG pool + 0.0014 1-acyl-PE pool + 0.0024 1-radyl-2-acyl-sn-glycero-3-phosphocholine + 0.0006 2-lysolecithin pool + 0.005 cholesterol + 0.34 cholesterol-ester pool + 0.0008 O-1-alk-1-enyl-2-acyl-sn-glycero-3-phosphoethanolamine + 0.0092 PC-LD pool + 0.0034 PE-LD pool + 0.0016 PI pool + 0.0002 PS-LD pool + 0.0004 SM pool + 0.44 TAG-LD pool + 0.005 fatty acid pool => lipid droplet  (cytosol)
   Genes: PLIN3 or FITM1 or PLIN2 or PLIN1 or PLIN4 or BSCL2 or CIDEA or FITM2 Closed in the default model.

24. MAR00032
   lipid droplet => 0.19 1,2-diacylglycerol-LD-TAG pool + 0.0014 1-acyl-PE pool + 0.0024 1-radyl-2-acyl-sn-glycero-3-phosphocholine + 0.0006 2-lysolecithin pool + 0.005 cholesterol + 0.34 cholesterol-ester pool + 0.0008 O-1-alk-1-enyl-2-acyl-sn-glycero-3-phosphoethanolamine + 0.0092 PC-LD pool + 0.0034 PE-LD pool + 0.0016 PI pool + 0.0002 PS-LD pool + 0.0004 SM pool + 0.44 TAG-LD pool + 0.005 fatty acid pool  (cytosol)
   Genes: PRKACA or PRKACB or PRKACG or FABP4 or PPP1CA or PPP1CC or PPP1CB Closed in the default model.

25. Fatty acid pool formation and breakdown
   fatty acid pool => 0.0004 (10Z)-heptadecenoic acid + 0.0004 (11Z,14Z)-eicosadienoic acid + 0.0004 (11Z,14Z,17Z)-eicosatrienoic acid + 0.0004 (13Z)-eicosenoic acid + 0.0004 (13Z)-octadecenoic acid + 0.0004 (13Z,16Z)-docosadienoic acid + 0.0038 (4Z,7Z,10Z,13Z,16Z)-DPA + 0.0004 (6Z,9Z)-octadecadienoic acid + 0.0004 (6Z,9Z,12Z,15Z,18Z)-TPA + 0.0004 (6Z,9Z,12Z,15Z,18Z,21Z)-THA + 0.0004 (7Z)-octadecenoic acid + 0.0004 (7Z)-tetradecenoic acid + 0.0004 (9E)-tetradecenoic acid + 0.0004 (9Z,12Z,15Z,18Z)-TTA + 0.0004 (9Z,12Z,15Z,18Z,21Z)-TPA + 0.0004 10,13,16,19-docosatetraenoic acid + 0.0004 10,13,16-docosatriynoic acid + 0.0004 12,15,18,21-tetracosatetraenoic acid + 0.0004 13,16,19-docosatrienoic acid + 0.0004 7-palmitoleic acid + 0.0004 8,11-eicosadienoic acid + 0.0004 9-eicosenoic acid + 0.0004 9-heptadecylenic acid + 0.0014 adrenic acid + 0.1083 arachidonate + 0.0004 behenic acid + 0.0004 cerotic acid + 0.0004 cis-cetoleic acid + 0.0004 cis-erucic acid + 0.0004 cis-gondoic acid + 0.025 cis-vaccenic acid + 0.0278 DHA + 0.0215 dihomo-gamma-linolenate + 0.0059 DPA + 0.0004 eicosanoate + 0.0004 elaidate + 0.0116 EPA + 0.0029 gamma-linolenate + 0.0004 henicosanoic acid + 0.0004 lauric acid + 0.0004 lignocerate + 0.1915 linoleate + 0.0084 linolenate + 0.0004 margaric acid + 0.0004 mead acid + 0.0133 myristic acid + 0.0004 nervonic acid + 0.0004 nonadecylic acid + 0.1545 oleate + 0.0115 omega-3-arachidonic acid + 0.222 palmitate + 0.0219 palmitolate + 0.0004 pentadecylic acid + 0.0004 physeteric acid + 0.1498 stearate + 0.0025 stearidonic acid + 0.0004 tricosanoic acid + 0.0004 tridecylic acid + 0.0004 ximenic acid  (cytosol) Closed in the default model.

Genes: MGLL, ABHD12, ABHD6, LPL, PLIN3, FITM1, PLIN2, PLIN1, PLIN4, BSCL2, CIDEA, FITM2, PRKACA, PRKACB, PRKACG, FABP4, PPP1CA, PPP1CC, PPP1CB

Subsystem: Pool reactions